# 2-Oxocarboxylic acid metabolism - Elizabethkingia anophelis FMS-007
KEGG pathway emn01210
Organism: Elizabethkingia anophelis FMS-007 (Prokaryotes > Bacteria > Bacteroidota > Elizabethkingia)
Projected from a reference pathway through KEGG orthologs, so not all of it need apply to this organism.
Class: Pathway map

Valine/isoleucine biosynthesis, pyruvate => valine / 2-oxobutanoate => isoleucine (module M00019, complete in this genome)
Step 1: Pyruvate => (S)-2-Acetolactate. (S)-2-Acetolactate + CO2 <=> 2 Pyruvate (R00226, EC 2.2.1.6). Catalysed by acetolactate synthase I/II/III large subunit: M876_14245; acetolactate synthase I/III small subunit: M876_14240.
Step 2: (S)-2-Acetolactate <=> 3-Hydroxy-3-methyl-2-oxobutanoic acid (R05071, EC 1.1.1.86). Catalysed by ketol-acid reductoisomerase: M876_14235.
Step 3: 3-Hydroxy-3-methyl-2-oxobutanoic acid => (R)-2,3-Dihydroxy-3-methylbutanoate. (R)-2,3-Dihydroxy-3-methylbutanoate + NADP+ <=> 3-Hydroxy-3-methyl-2-oxobutanoic acid + NADPH + H+ (R04440, EC 1.1.1.86). Catalysed by ketol-acid reductoisomerase: M876_14235.
- Alternative to steps 2-3: (S)-2-Acetolactate => (R)-2,3-Dihydroxy-3-methylbutanoate. (R)-2,3-Dihydroxy-3-methylbutanoate + NADP+ <=> (S)-2-Acetolactate + NADPH + H+ (R04439, EC 1.1.1.86). Catalysed by ketol-acid reductoisomerase: M876_14235.
Step 4: (R)-2,3-Dihydroxy-3-methylbutanoate => 3-Methyl-2-oxobutanoic acid. (R)-2,3-Dihydroxy-3-methylbutanoate <=> 3-Methyl-2-oxobutanoic acid + H2O (R04441, EC 4.2.1.9). Catalysed by dihydroxy-acid dehydratase: M876_14250.
Step 5: 3-Methyl-2-oxobutanoic acid <=> L-Valine. L-Valine + 2-Oxoglutarate <=> 3-Methyl-2-oxobutanoic acid + L-Glutamate (R01214, EC 2.6.1.42). Catalysed by branched-chain amino acid aminotransferase: M876_07260.
Step 6: New starting compound: 2-Oxobutanoate => (S)-2-Aceto-2-hydroxybutanoate. Pyruvate + 2-Oxobutanoate <=> (S)-2-Aceto-2-hydroxybutanoate + CO2 (R08648, EC 2.2.1.6). Catalysed by acetolactate synthase I/II/III large subunit: M876_14245; acetolactate synthase I/III small subunit: M876_14240.
Step 7: (S)-2-Aceto-2-hydroxybutanoate <=> (R)-3-Hydroxy-3-methyl-2-oxopentanoate (R05069, EC 1.1.1.86). Catalysed by ketol-acid reductoisomerase: M876_14235.
Step 8: (R)-3-Hydroxy-3-methyl-2-oxopentanoate => (R)-2,3-Dihydroxy-3-methylpentanoate. (R)-2,3-Dihydroxy-3-methylpentanoate + NADP+ <=> (R)-3-Hydroxy-3-methyl-2-oxopentanoate + NADPH + H+ (R05068, EC 1.1.1.86). Catalysed by ketol-acid reductoisomerase: M876_14235.
Step 9: (R)-2,3-Dihydroxy-3-methylpentanoate => (S)-3-Methyl-2-oxopentanoic acid. (R)-2,3-Dihydroxy-3-methylpentanoate <=> (S)-3-Methyl-2-oxopentanoic acid + H2O (R05070, EC 4.2.1.9). Catalysed by dihydroxy-acid dehydratase: M876_14250.
Step 10: (S)-3-Methyl-2-oxopentanoic acid <=> L-Isoleucine. L-Isoleucine + 2-Oxoglutarate <=> (S)-3-Methyl-2-oxopentanoic acid + L-Glutamate (R02199, EC 2.6.1.42). Catalysed by branched-chain amino acid aminotransferase: M876_07260.

Citrate cycle, first carbon oxidation, oxaloacetate => 2-oxoglutarate (module M00010, complete in this genome)
Step 1: Oxaloacetate + Acetyl-CoA => Citrate. Citrate + CoA <=> Acetyl-CoA + H2O + Oxaloacetate (R00351, EC 2.3.3.1). Catalysed by citrate synthase: gltA (M876_15260).
Step 2: Citrate => Isocitrate. Citrate <=> cis-Aconitate + H2O (R01325, EC 4.2.1.3). Catalysed by aconitate hydratase: M876_06260, M876_16095. Then: Isocitrate <=> cis-Aconitate + H2O (R01900, EC 4.2.1.3). Catalysed by aconitate hydratase: M876_06260, M876_16095. Alternatively: Citrate <=> Isocitrate (R01324, EC 4.2.1.3). Catalysed by aconitate hydratase: M876_06260, M876_16095.
Step 3: Isocitrate => 2-Oxoglutarate. Isocitrate + NADP+ <=> Oxalosuccinate + NADPH + H+ (R01899, EC 1.1.1.42). Catalysed by isocitrate dehydrogenase: M876_10345. Then: Oxalosuccinate <=> 2-Oxoglutarate + CO2 (R00268, EC 1.1.1.42). Catalysed by isocitrate dehydrogenase: M876_10345. Alternatively: Isocitrate + NADP+ <=> 2-Oxoglutarate + CO2 + NADPH + H+ (R00267, EC 1.1.1.42). Catalysed by isocitrate dehydrogenase: M876_10345.

Leucine biosynthesis, 2-oxoisovalerate => 2-oxoisocaproate (module M00432, complete in this genome)
Step 1: 3-Methyl-2-oxobutanoic acid + Acetyl-CoA => alpha-Isopropylmalate. alpha-Isopropylmalate + CoA <=> Acetyl-CoA + 3-Methyl-2-oxobutanoic acid + H2O (R01213, EC 2.3.3.13). Catalysed by 2-isopropylmalate synthase: M876_09920.
Step 2: alpha-Isopropylmalate => (2R,3S)-3-Isopropylmalate. alpha-Isopropylmalate <=> 2-Isopropylmaleate + H2O (R03968, EC 4.2.1.33). Catalysed by 3-isopropylmalate/(R)-2-methylmalate dehydratase large subunit: M876_09915; 3-isopropylmalate/(R)-2-methylmalate dehydratase small subunit: M876_09910. Then: (2R,3S)-3-Isopropylmalate <=> 2-Isopropylmaleate + H2O (R04001, EC 4.2.1.33). Catalysed by 3-isopropylmalate/(R)-2-methylmalate dehydratase large subunit: M876_09915; 3-isopropylmalate/(R)-2-methylmalate dehydratase small subunit: M876_09910.
Step 3: (2R,3S)-3-Isopropylmalate => 4-Methyl-2-oxopentanoate. (2R,3S)-3-Isopropylmalate + NAD+ <=> (2S)-2-Isopropyl-3-oxosuccinate + NADH + H+ (R04426, EC 1.1.1.85). Catalysed by 3-isopropylmalate dehydrogenase: M876_09905. Then: 4-Methyl-2-oxopentanoate + CO2 <=> (2S)-2-Isopropyl-3-oxosuccinate (R01652). Non-enzymatic.

Ornithine biosynthesis, glutamate => ornithine (module M00028, partly present)
Step 1: L-Glutamate => N-Acetyl-L-glutamate. Reaction R00259. No gene is listed for this step.
Step 2: N-Acetyl-L-glutamate => N-Acetyl-L-glutamate 5-phosphate. ATP + N-Acetyl-L-glutamate <=> ADP + N-Acetyl-L-glutamate 5-phosphate (R02649, EC 2.7.2.8). Catalysed by acetylglutamate kinase: M876_16165.
Step 3: N-Acetyl-L-glutamate 5-phosphate => N-Acetyl-L-glutamate 5-semialdehyde. N-Acetyl-L-glutamate 5-semialdehyde + Orthophosphate + NADP+ <=> N-Acetyl-L-glutamate 5-phosphate + NADPH + H+ (R03443, EC 1.2.1.38). Catalysed by N-acetyl-gamma-glutamyl-phosphate reductase: M876_16180.
Step 4: N-Acetyl-L-glutamate 5-semialdehyde => N-Acetylornithine. N-Acetylornithine + 2-Oxoglutarate <=> N-Acetyl-L-glutamate 5-semialdehyde + L-Glutamate (R02283, EC 2.6.1.11). Catalysed by acetylornithine/N-succinyldiaminopimelate aminotransferase: M876_01200, M876_16175.
Step 5: N-Acetylornithine => L-Ornithine. N-Acetylornithine + H2O <=> Acetate + L-Ornithine (R00669, EC 3.5.1.16). Catalysed by acetylornithine deacetylase: M876_16160.

Isoleucine biosynthesis, pyruvate => 2-oxobutanoate (module M00535, partly present)
Step 1: Pyruvate => (R)-2-Methylmalate. Reaction R07399. No gene is listed for this step.
Step 2: (R)-2-Methylmalate => 2-Methylmaleate. (R)-2-Methylmalate <=> 2-Methylmaleate + H2O (R03896, EC 4.2.1.35). Catalysed by 3-isopropylmalate/(R)-2-methylmalate dehydratase large subunit: M876_09915; 3-isopropylmalate/(R)-2-methylmalate dehydratase small subunit: M876_09910.
Step 3: 2-Methylmaleate => D-erythro-3-Methylmalate. 2-Methylmaleate + H2O <=> D-erythro-3-Methylmalate (R03898, EC 4.2.1.35). Catalysed by 3-isopropylmalate/(R)-2-methylmalate dehydratase large subunit: M876_09915; 3-isopropylmalate/(R)-2-methylmalate dehydratase small subunit: M876_09910.
Step 4: D-erythro-3-Methylmalate => 2-Oxobutanoate. 2-Oxobutanoate + CO2 + NADH + H+ <=> D-erythro-3-Methylmalate + NAD+ (R00994, EC 1.1.1.85). Catalysed by 3-isopropylmalate dehydrogenase: M876_09905.

Further reactions
- L-Aspartate => 4-Phospho-L-aspartate. ATP + L-Aspartate <=> ADP + 4-Phospho-L-aspartate (R00480, EC 2.7.2.4). Catalysed by aspartate kinase: M876_11720, M876_12700.
- 4-Phospho-L-aspartate => L-Aspartate 4-semialdehyde. L-Aspartate 4-semialdehyde + Orthophosphate + NADP+ <=> 4-Phospho-L-aspartate + NADPH + H+ (R02291, EC 1.2.1.11). Catalysed by aspartate-semialdehyde dehydrogenase: M876_15915.
- Links 2-Oxoglutarate + L-Phenylalanine and L-Glutamate + Phenylpyruvate. L-Phenylalanine + 2-Oxoglutarate <=> Phenylpyruvate + L-Glutamate (R00694, EC 2.6.1.1). Catalysed by aspartate aminotransferase: M876_01805, M876_08455, M876_10170.
- Links 2-Oxoglutarate + L-Tyrosine and L-Glutamate + 3-(4-Hydroxyphenyl)pyruvate. L-Tyrosine + 2-Oxoglutarate <=> 3-(4-Hydroxyphenyl)pyruvate + L-Glutamate (R00734, EC 2.6.1.1). Catalysed by aspartate aminotransferase: M876_01805, M876_08455, M876_10170.
- 2-Oxoglutarate => Succinyl-CoA. 2-Oxoglutarate + CoA + NAD+ <=> Succinyl-CoA + CO2 + NADH + H+ (R08549, EC 1.2.1.105). Catalysed by 2-oxoglutarate dehydrogenase E1 component: M876_06860; dihydrolipoyl dehydrogenase: M876_02805, M876_09045, M876_09745; 2-oxoglutarate dehydrogenase E2 component (dihydrolipoamide succinyltransferase): M876_06865, M876_09320.
- 2-Oxoadipate => Glutaryl-CoA. 2-Oxoadipate + CoA + NAD+ <=> Glutaryl-CoA + CO2 + NADH + H+ (R01933, EC 1.2.1.-). Catalysed by dihydrolipoyl dehydrogenase: M876_02805, M876_09045, M876_09745; 2-oxoglutarate dehydrogenase E2 component (dihydrolipoamide succinyltransferase): M876_06865, M876_09320.
- Pyruvate => Acetyl-CoA. Pyruvate + CoA + NAD+ <=> Acetyl-CoA + CO2 + NADH + H+ (R00209, EC 1.2.1.104). Catalysed by pyruvate dehydrogenase E1 component subunit alpha: M876_07090; pyruvate dehydrogenase E1 component subunit beta: M876_01180; dihydrolipoyl dehydrogenase: M876_02805, M876_09045, M876_09745; pyruvate dehydrogenase E2 component (dihydrolipoyllysine-residue acetyltransferase): M876_07095.
- (S)-2-Acetolactate => (R)-Acetoin. (S)-2-Acetolactate <=> (R)-Acetoin + CO2 (R02948, EC 4.1.1.5). Catalysed by acetolactate decarboxylase: M876_16580.
- 3-Methyl-2-oxobutanoic acid => 2-Methylpropanoyl-CoA. 3-Methyl-2-oxobutanoic acid + CoA + NAD+ <=> 2-Methylpropanoyl-CoA + CO2 + NADH + H+ (R01210, EC 1.2.1.25). Catalysed by dihydrolipoyl dehydrogenase: M876_02805, M876_09045, M876_09745; 2-oxoisovalerate dehydrogenase E1 component: M876_10610.
- 2-Oxobutanoate <=> (S)-2-Aminobutanoate. (S)-2-Aminobutanoate + 2-Oxoglutarate <=> 2-Oxobutanoate + L-Glutamate (R10991, EC 2.6.1.42). Catalysed by branched-chain amino acid aminotransferase: M876_07260.
- (S)-3-Methyl-2-oxopentanoic acid => (S)-2-Methylbutanoyl-CoA. (S)-3-Methyl-2-oxopentanoic acid + CoA + NAD+ <=> (S)-2-Methylbutanoyl-CoA + CO2 + NADH + H+ (R03171, EC 1.2.1.25). Catalysed by dihydrolipoyl dehydrogenase: M876_02805, M876_09045, M876_09745; 2-oxoisovalerate dehydrogenase E1 component: M876_10610.
- Oxaloacetate <=> L-Aspartate. L-Aspartate + 2-Oxoglutarate <=> Oxaloacetate + L-Glutamate (R00355, EC 2.6.1.1). Catalysed by aspartate aminotransferase: M876_01805, M876_08455, M876_10170.
- alpha-Isopropylmalate => (2R,3S)-3-Isopropylmalate. (2R,3S)-3-Isopropylmalate <=> alpha-Isopropylmalate (R10170, EC 4.2.1.33). Catalysed by 3-isopropylmalate/(R)-2-methylmalate dehydratase large subunit: M876_09915; 3-isopropylmalate/(R)-2-methylmalate dehydratase small subunit: M876_09910.
- (2R,3S)-3-Isopropylmalate => 4-Methyl-2-oxopentanoate. (2R,3S)-3-Isopropylmalate + NAD+ <=> 4-Methyl-2-oxopentanoate + CO2 + NADH + H+ (R10052, EC 1.1.1.85). Catalysed by 3-isopropylmalate dehydrogenase: M876_09905.
- 4-Methyl-2-oxopentanoate <=> L-Leucine. L-Leucine + 2-Oxoglutarate <=> 4-Methyl-2-oxopentanoate + L-Glutamate (R01090, EC 2.6.1.42). Catalysed by branched-chain amino acid aminotransferase: M876_07260.
- 4-Methyl-2-oxopentanoate => 3-Methylbutanoyl-CoA. 4-Methyl-2-oxopentanoate + CoA + NAD+ <=> 3-Methylbutanoyl-CoA + CO2 + NADH + H+ (R01651, EC 1.2.1.25). Catalysed by dihydrolipoyl dehydrogenase: M876_02805, M876_09045, M876_09745; 2-oxoisovalerate dehydrogenase E1 component: M876_10610.
- 2-(2'-Methylthio)ethylmalic acid <=> 3-(2'-Methylthio)ethylmalic acid (R08620, EC 4.2.1.170). Catalysed by 3-isopropylmalate/(R)-2-methylmalate dehydratase large subunit: M876_09915.
- Links 2-Oxo-5-methylthiopentanoic acid and Homomethionine. 2-Oxo-5-methylthiopentanoic acid + L-Amino acid <=> Homomethionine + 2-Oxo acid (R08622, EC 2.6.1.-). Catalysed by branched-chain amino acid aminotransferase: M876_07260.
- 2-(3'-Methylthio)propylmalic acid <=> 3-(3'-Methylthio)propylmalic acid (R08624, EC 4.2.1.170). Catalysed by 3-isopropylmalate/(R)-2-methylmalate dehydratase large subunit: M876_09915.
- Links 2-Oxo-6-methylthiohexanoic acid and Dihomomethionine. 2-Oxo-6-methylthiohexanoic acid + L-Amino acid <=> Dihomomethionine + 2-Oxo acid (R08626, EC 2.6.1.-). Catalysed by branched-chain amino acid aminotransferase: M876_07260.
- 2-(4'-Methylthio)butylmalic acid <=> 3-(4'-Methylthio)butylmalic acid (R08628, EC 4.2.1.170). Catalysed by 3-isopropylmalate/(R)-2-methylmalate dehydratase large subunit: M876_09915.
- 2-(5'-Methylthio)pentylmalic acid <=> 3-(5'-Methylthio)pentylmalic acid (R08634, EC 4.2.1.170). Catalysed by 3-isopropylmalate/(R)-2-methylmalate dehydratase large subunit: M876_09915.
- 2-(6'-Methylthio)hexylmalic acid <=> 3-(6'-Methylthio)hexylmalic acid (R08641, EC 4.2.1.170). Catalysed by 3-isopropylmalate/(R)-2-methylmalate dehydratase large subunit: M876_09915.
- 2-(7'-Methylthio)heptylmalic acid <=> 3-(7'-Methylthio)heptylmalic acid (R08645, EC 4.2.1.170). Catalysed by 3-isopropylmalate/(R)-2-methylmalate dehydratase large subunit: M876_09915.

Modules complete in this genome
- Valine/isoleucine biosynthesis, pyruvate => valine / 2-oxobutanoate => isoleucine (M00019)
- Citrate cycle, first carbon oxidation, oxaloacetate => 2-oxoglutarate (M00010)
- Citrate cycle, second carbon oxidation, 2-oxoglutarate => oxaloacetate (M00011)
- Leucine biosynthesis, 2-oxoisovalerate => 2-oxoisocaproate (M00432)
- Pyruvate oxidation, pyruvate => acetyl-CoA (M00307)
